One subsystem of CL_bin_4_pep (JianfengLiu1/Biohydrogen_GEMs_iMeta), a genome-scale metabolic model of an organism or community that the file does not name: 3 reactions and 1 gene.
The model file names no subsystems; reactions are grouped by the subsystem or pathway that their identifiers have in BiGG, VMH, KEGG or MetaCyc, so a group may be only a fragment of its pathway.

reaction | equation | compartment | EC | gene rule | PMID
BTCR | Butanoyl-CoA + NAD+ => But-2-enoyl-coa + H+ + NADH | cytosol | - | - | -
BUTH | But-2-enoyl-coa + H2O <=> (S)-3-Hydroxybutanoyl-CoA | cytosol | - | - | -
Fatty acid  CoA ligase  tetradecanoate | ATP + CoA + Tetradecanoate (n-C14:0) => AMP + Diphosphate + Tetradecanoyl-CoA (n-C14:0CoA) | cytosol | - | CL_bin_4_GM000999 | -

Subsystem: Fatty Acid Degradation